blankName (saracardoso/Metabolic_Models): Steroid metabolism
Organism: Homo sapiens
73 reactions and 92 genes.

- 3alpha,7alpha,12alpha-trihydroxy-5beta-cholest-24-enoyl-CoA + H2O → (24R,25R)3alpha,7alpha,12alpha,24-tetrahydroxy-5beta-cholestanoyl-CoA in the mitochondria. MAR01644 (EC 4.2.1.107), encoded by ACAA1 and EHHADH and HSD17B4. PMID 10709654.
- (24R,25R)3alpha,7alpha,12alpha,24-tetrahydroxy-5beta-cholestanoyl-CoA + NAD+ ⇌ 3alpha,7alpha,12alpha-trihydroxy-5beta-24-oxocholestanoyl-CoA + H+ + NADH in the mitochondria. MAR01651 (EC 1.1.1.35, 1.1.1.211), encoded by HSD17B10 and HADHA and HADH. PMID 10709654.
- cholesterol-sulfate + H2O → cholesterol + H+ + sulfate in the cytosol. MAR01920 (EC 3.1.6.2), encoded by STS. PMID 1606923, 10049998. Closed in the default model.
- cholesterol + STAR → cholesterol-STAR in the cytosol. MAR01924, encoded by STARD7 or STARD8 or STARD13 or STAR or STARD9 or STARD4 or STARD5 or STARD6 or STARD10. PMID 15897605. Closed in the default model.
- cholesterol-STAR → cholesterol + STAR in the mitochondria. MAR01926, no gene assigned. PMID 16973755. Closed in the default model.
- cholesterol + H+ + NADPH + O2 → 22beta-hydroxycholesterol + H2O + NADP+ in the mitochondria. MAR01927 (EC 1.14.13.-), encoded by COQ6 or CYP2E1 or CYP4V2. PMID 9578606, 3024157. Closed in the default model.
- 22beta-hydroxycholesterol + H+ + NADPH + O2 → 20alpha,22beta dihydroxycholesterol + H2O + NADP+ in the mitochondria. MAR01928 (EC 1.14.15.16), encoded by CYP11A1. PMID 3024157, 9578606. Closed in the default model.
- 20alpha,22beta dihydroxycholesterol + H+ + NADPH + O2 → 2 H2O + isocaproic-aldehyde + NADP+ + pregnenolone in the mitochondria. MAR01929 (EC 1.14.15.16), encoded by CYP11A1. PMID 9578606, 3024157. Closed in the default model.
- cholesterol + H+ + NADPH + 2 O2 → 2 H2O + isocaproic-aldehyde + NADP+ + pregnenolone in the mitochondria. MAR07935 (EC 1.14.15.6), encoded by CYP11A1.
- H+ + NADPH + O2 + pregnenolone → 21-hydroxypregnenolone + H2O + NADP+ in the cytosol. Formation of 21-hydroxypregnenolone (EC 1.14.99.10), encoded by CYP21A2. Closed in the default model.
- 21-hydroxypregnenolone + NAD+ → 11-deoxycorticosterone + H+ + NADH in the cytosol. Formation of 11-deoxycorticosterone (EC 1.1.1.145, 5.3.3.1), encoded by HSD3B1 or HSD3B2.
- 17alpha-hydroxypregnenolone + H+ + NADPH + O2 → 17alpha,21-dihydroxypregnenolone + H2O + NADP+ in the cytosol. MAR01948 (EC 1.14.99.10), encoded by CYP21A2. Closed in the default model.
- 17alpha,21-dihydroxypregnenolone + NAD+ → 11-deoxycortisol + H+ + NADH in the cytosol. MAR01949 (EC 1.1.1.145, 5.3.3.1), encoded by HSD3B1 or HSD3B2. Closed in the default model.
- cortisol + H2O + NADP+ → 21-deoxycortisol + H+ + NADPH + O2 in the cytosol. MAR01990 (EC 1.14.99.10), encoded by CYP21A2.
- 21-deoxycortisol + H2O + NADP+ → 11beta-hydroxyprogesterone + H+ + NADPH + O2 in the cytosol. MAR01991 (EC 1.14.99.9), encoded by CYP17A1.
- 11beta-hydroxyprogesterone + H+ + NADPH + O2 → corticosterone + H2O + NADP+ in the cytosol. MAR01992 (EC 1.14.99.10), encoded by CYP21A2.
- 3alpha-hydroxy-5alpha-pregnan-20-one + NADP+ → 5alpha-pregnane-3,20-dione + H+ + NADPH in the cytosol. MAR02003 (EC 1.1.1.213), encoded by AKR1C2 or AKR1C1 or AKR1C3 or AKR1C4. Closed in the default model.
- 5alpha-pregnane-3,20-dione + NADP+ ⇌ H+ + NADPH + progesterone in the cytosol. MAR02002 (EC 1.3.1.30), encoded by SRD5A3 or SRD5A1 or SRD5A2.
- H+ + NADPH + O2 + progesterone → 11beta-hydroxyprogesterone + H2O + NADP+ in the cytosol. MAR01993 (EC 1.14.15.4), encoded by CYP11B1 or CYP11B2. Closed in the default model.
- H+ + NADPH + O2 + progesterone → 11-deoxycorticosterone + H2O + NADP+ in the cytosol. MAR02007 (EC 1.14.99.10), encoded by CYP21A2. PMID 3487786, 3038528. Closed in the default model.
- H+ + NADPH + progesterone → 20alpha-hydroxy-4-pregnen-3-one + NADP+ in the cytosol. MAR07976, encoded by AKR1C1.
- 20alpha-hydroxy-4-pregnen-3-one + NAD+ → H+ + NADH + progesterone in the cytosol. MAR10066, encoded by AKR1C1. PMID 11013348, 6935192, 10557352, 8172618. Closed in the default model.
- 5alpha-pregnane-3,20-dione + H+ + NADH ⇌ allopregnanolone + NAD+ in the cytosol. MAR02004 (EC 1.1.1.50), encoded by AKR1C4. PMID 12416991.
- allopregnanolone + H+ + NADH + O2 → 21-hydroxyallopregnanolone + H2O + NAD+ in the cytosol. MAR02005 (EC 1.14.99.10), encoded by CYP21A2. PMID 12376740.
- 11-deoxycorticosterone + H+ + NADPH + O2 → corticosterone + H2O + NADP+ in the mitochondria. MAR02009 (EC 1.14.15.4), encoded by CYP11B1 or CYP11B2. PMID 2592361, 1741400. Closed in the default model.
- corticosterone + H+ + NADPH + O2 → 18-hydroxycorticosterone + H2O + NADP+ in the mitochondria. MAR02010 (EC 1.14.15.5), encoded by CYP11B2. PMID 2592361, 2256920. Closed in the default model.
- 18-hydroxycorticosterone + H+ + NADPH + O2 → aldosterone + 2 H2O + NADP+ in the mitochondria. MAR02011 (EC 1.14.15.5), encoded by CYP11B2. PMID 2592361, 2256920. Closed in the default model.
- bilirubin + 2 UDP-glucuronate → bilirubin-bisglucuronoside + 2 UDP in the endoplasmic reticulum. MAR04766 (EC 2.4.1.17), encoded by UGT2B10 or UGT2A3 or UGT2B28 or UGT3A1 or UGT2B4 or UGT1A6 or UGT3A2 or UGT2B7 or UGT2A1 or UGT2B15 or UGT2B17 or UGT2B11 or UGT1A5 or UGT1A9 or UGT1A1 or UGT1A8 or UGT1A10 or UGT1A3 or UGT1A7 or UGT1A4. PMID 10575553, 12920162, 16399341. Closed in the default model.
- 2 3,5-diiodo-L-tyrosine + H2O2 → dehydroalanine + 2 H2O + thyroxine in the cytosol. MAR06795 (EC 1.11.1.8), encoded by TPO. Closed in the default model.
- 3,5-diiodo-L-tyrosine + 3-iodo-L-tyrosine + H2O2 → dehydroalanine + 2 H2O + triiodothyronine in the cytosol. MAR06796 (EC 1.11.1.8), encoded by TPO. Closed in the default model.
- NAD+ + pregnenolone → H+ + NADH + progesterone in the cytosol. MAR07930 (EC 5.3.3.1), encoded by HSD3B1 or HSD3B2.
- 11-deoxycorticosterone + H+ + NADPH + 2 O2 → aldosterone + 2 H2O + NADP+ in the mitochondria. MAR07934 (EC 1.14.15.5), encoded by CYP11B2.
- 17alpha-hydroxypregnenolone + H+ + NADPH + 0.5 O2 → acetaldehyde + dehydroepiandrosterone + H2O + NADP+ in the endoplasmic reticulum. MAR07936 (EC 1.14.99.9), encoded by CYP17A1. Closed in the default model.
- dehydroepiandrosterone + NAD+ → 4-androstene-3,17-dione + H+ + NADH in the endoplasmic reticulum. MAR07954 (EC 5.3.3.1), encoded by HSD3B1 or HSD3B2. Closed in the default model.
- 4-androstene-3,17-dione + NADPH + 2 O2 → estrone + formate + 2 H2O + NADP+ in the endoplasmic reticulum. MAR07940, encoded by CYP3A43 or CYP2D6 or CYP3A5 or CYP2C18 or CYP2E1 or CYP2J2 or CYP19A1 or CYP1B1 or CYP2C9 or CYP2C8 or CYP1A1 or CYP1A2 or CYP4B1 or CYP2U1 or CYP3A4 or CYP3A7 or CYP2S1 or CYP4F11 or CYP4Z1 or CYP4F12 or CYP4X1 or CYP4F8 or CYP2B6 or CYP2F1 or CYP2A13 or CYP2A7 or CYP2A6 or CYP3A7-CYP3A51P.
- estrone + UDP-glucuronate → estrone-glucuronide + UDP in the endoplasmic reticulum. MAR07962 (EC 2.4.1.17), encoded by UGT1A1 or UGT1A8 or UGT1A10. Closed in the default model.
- estrone + H+ + NADH → estradiol-17beta + NAD+ in the endoplasmic reticulum. MAR07968 (EC 1.1.1.62, 1.1.1.64), encoded by HSD17B6 or HSD17B2 or HSD17B1 or HSD17B7 or HSD17B12 or HSD17B11 or HSD17B8. Closed in the default model.
- estradiol-17beta + UDP-glucuronate → estradiol-17beta 3-glucuronide + UDP in the endoplasmic reticulum. MAR07648 (EC 2.4.1.17), encoded by UGT2B10 or UGT2A3 or UGT2B28 or UGT3A1 or UGT2B4 or UGT1A6 or UGT3A2 or UGT2B7 or UGT2A1 or UGT2B15 or UGT2B17 or UGT2B11 or UGT1A5 or UGT1A9 or UGT1A1 or UGT1A8 or UGT1A10 or UGT1A3 or UGT1A7 or UGT1A4.
- estradiol-17beta + H+ + NADPH + O2 → estriol + H2O + NADP+ in the endoplasmic reticulum. ESTRr, no gene assigned.
- estriol + UDP-glucuronate → 16-glucuronide-estriol + UDP in the endoplasmic reticulum. MAR07984 (EC 2.4.1.17), encoded by UGT2B28 or UGT2B4 or UGT1A1 or UGT1A8 or UGT1A10. Closed in the default model.
- estrone [endoplasmic reticulum] + H+ [cytosol] + NADPH [endoplasmic reticulum] → estradiol-17beta [endoplasmic reticulum] + NADP+ [endoplasmic reticulum]. MAR02041 (EC 1.1.1.62, 1.1.1.64), encoded by HSD17B6 or HSD17B2 or HSD17B1 or HSD17B7 or HSD17B12 or HSD17B11 or HSD17B8. PMID 19027824. Closed in the default model.
- estrone + H+ + NADPH → estradiol-17beta + NADP+ in the endoplasmic reticulum. Testicular 17-Beta-Hydroxysteroid Dehydrogenase (EC 1.1.1.62), encoded by HSD17B7. PMID 12732193. Closed in the default model.
- 4-androstene-3,17-dione + H+ + NADH → NAD+ + testosterone in the endoplasmic reticulum. MAR07955 (EC 1.1.1.239), encoded by HSD17B6 or HSD17B2 or HSD17B8. Closed in the default model.
- NADPH + 2 O2 + testosterone → estradiol-17beta + formate + 2 H2O + NADP+ in the endoplasmic reticulum. MAR07941, encoded by CYP3A43 or CYP2D6 or CYP3A5 or CYP2C18 or CYP2E1 or CYP2J2 or CYP19A1 or CYP1B1 or CYP2C9 or CYP2C8 or CYP1A1 or CYP1A2 or CYP4B1 or CYP2U1 or CYP3A4 or CYP3A7 or CYP2S1 or CYP4F11 or CYP4Z1 or CYP4F12 or CYP4X1 or CYP4F8 or CYP2B6 or CYP2F1 or CYP2A13 or CYP2A7 or CYP2A6 or CYP3A7-CYP3A51P. Closed in the default model.
- H+ + NADPH + O2 + testosterone → 19-hydroxytestosterone + H2O + NADP+ in the endoplasmic reticulum. MAR07957 (EC 1.14.14.1), encoded by CYP3A43 or CYP2D6 or CYP3A5 or CYP2C18 or CYP2E1 or CYP2J2 or CYP19A1 or CYP1B1 or CYP2C9 or CYP2C8 or CYP1A1 or CYP1A2 or CYP4B1 or CYP2U1 or CYP3A4 or CYP3A7 or CYP2C19 or CYP2S1 or CYP4F11 or CYP4Z1 or CYP4F12 or CYP4X1 or CYP4F8 or CYP2B6 or CYP2F1 or CYP2A13 or CYP2A7 or CYP2A6 or CYP3A7-CYP3A51P. Closed in the default model.
- H+ + NADPH + O2 + testosterone → 6beta-hydroxytestosterone + H2O + NADP+ in the endoplasmic reticulum. MAR07958 (EC 1.14.14.1), encoded by CYP3A7 or CYP3A7-CYP3A51P. Closed in the default model.
- testosterone + UDP-glucuronate → testosterone glucuronide + UDP in the endoplasmic reticulum. MAR07959 (EC 2.4.1.17), encoded by UGT2B28 or UGT2B7 or UGT2B17 or UGT1A1 or UGT1A8 or UGT1A10. Closed in the default model.
- 17alpha-hydroxypregnenolone + NAD+ → 17alpha-hydroxyprogesterone + H+ + NADH in the endoplasmic reticulum. MAR07939 (EC 5.3.3.1), encoded by HSD3B1 or HSD3B2.
- 17alpha-hydroxyprogesterone + H+ + NADPH + O2 → 11-deoxycortisol + H2O + NADP+ in the endoplasmic reticulum. MAR07928 (EC 1.14.99.10), encoded by CYP21A2. Closed in the default model.
- 17alpha-hydroxyprogesterone + H+ + NADPH + 0.5 O2 → 4-androstene-3,17-dione + acetaldehyde + H2O + NADP+ in the endoplasmic reticulum. MAR07938 (EC 1.14.99.9), encoded by CYP17A1.
- cortisone + H+ + NADPH → cortisol + NADP+ in the endoplasmic reticulum. MAR07942 (EC 1.1.1.146), encoded by HSD11B1. Closed in the default model.
- cortisol + H+ + NADPH → 11beta-hydroxyandrost-4-ene-3,17-dione + acetaldehyde + H2O + NADP+ in the endoplasmic reticulum. RE2768R (EC 2.3.1.65), encoded by CYP17A1. PMID 10049998.
- cortisone + H+ + NADH → cortisol + NAD+ in the endoplasmic reticulum. MAR07943 (EC 1.1.1.-), encoded by HSD11B2. Closed in the default model.
- estrone 3-sulfate + H2O → estrone + H+ + sulfate in the endoplasmic reticulum. MAR07945 (EC 3.1.6.2), encoded by STS. Closed in the default model.
- H2O + pregnenolone sulfate → H+ + pregnenolone + sulfate in the endoplasmic reticulum. MAR07948 (EC 3.1.6.2), encoded by STS. Closed in the default model.
- NAD+ + pregnenolone → H+ + NADH + progesterone in the endoplasmic reticulum. MAR07931 (EC 5.3.3.1), encoded by HSD3B1 or HSD3B2. Closed in the default model.
- H+ + NADPH + O2 + progesterone → 11-deoxycorticosterone + H2O + NADP+ in the endoplasmic reticulum. MAR07932 (EC 1.14.99.10), encoded by CYP21A2. Closed in the default model.
- H+ + NADPH + O2 + progesterone → 17alpha-hydroxyprogesterone + H2O + NADP+ in the endoplasmic reticulum. MAR07937 (EC 1.14.99.9), encoded by CYP17A1. Closed in the default model.
- cholesterol-sulfate + H2O → cholesterol + H+ + sulfate in the endoplasmic reticulum. MAR07950 (EC 3.1.6.2), encoded by STS. Closed in the default model.
- dehydroepiandrosterone sulfate + H2O → dehydroepiandrosterone + H+ + sulfate in the endoplasmic reticulum. MAR07952 (EC 3.1.6.2), encoded by STS. Closed in the default model.
- androsterone + UDP-glucuronate → androsterone-glucuronide + UDP in the endoplasmic reticulum. MAR07965 (EC 2.4.1.17), encoded by UGT2B28 or UGT2B7 or UGT2B17 or UGT1A1 or UGT1A8 or UGT1A10.
- androsterone + H+ + NADPH + 1.5 O2 → 16alpha-hydroxydehydroepiandrosterone + 2 H2O + NADP+ in the endoplasmic reticulum. MAR07970 (EC 1.1.1.270), encoded by HSD17B7. Closed in the default model.
- 16alpha-hydroxydehydroepiandrosterone + H+ + NADH → 5alpha-androstane-3,17-dione + H2O + NAD+ in the endoplasmic reticulum. MAR07971 (EC 5.3.3.1), encoded by HSD3B1 or HSD3B2. Closed in the default model.
- 16alpha-hydroxydehydroepiandrosterone + H+ + NADPH → 5alpha-androstane-3,17-dione + H2O + NADP+ in the endoplasmic reticulum. MAR07972 (EC 5.3.3.1), encoded by HSD3B1 or HSD3B2. Closed in the default model.
- 17alpha-hydroxypregnenolone + NAD+ → 17alpha-hydroxyprogesterone + H+ + NADH in the cytosol. MAR07973 (EC 5.3.3.1), encoded by HSD3B1 or HSD3B2.
- 17alpha-hydroxyprogesterone + H+ + NADPH + O2 → 21-deoxycortisol + H2O + NADP+ in the cytosol. MAR01989 (EC 1.14.15.4), encoded by CYP11B1 or CYP11B2. Closed in the default model.
- 5-alpha-dihydrotestosterone + PAPS → 5alpha-dihydrotestosterone-sulfate + H+ + PAP in the cytosol. MAR07974 (EC 2.8.2.14), encoded by SULT2A1. Closed in the default model.
- PAPS + testosterone → H+ + PAP + testosterone sulfate in the cytosol. MAR07978 (EC 2.8.2.14), encoded by SULT2A1. Closed in the default model.
- etiocholanolone + UDP-glucuronate → etiocholan-3alpha-ol-17-one 3-glucuronide + UDP in the endoplasmic reticulum. MAR07980 (EC 2.4.1.17), encoded by UGT1A1 or UGT1A8 or UGT1A10.
- 5-alpha-dihydrotestosterone + UDP-glucuronate → 5alpha-dihydrotestosterone-glucuronide + UDP in the endoplasmic reticulum. MAR07987 (EC 2.4.1.17), encoded by UGT2B28 or UGT2B4 or UGT1A1 or UGT1A8 or UGT1A10. Closed in the default model.
- bilirubin + UDP-glucuronate ⇌ bilirubin-monoglucuronoside + UDP in the endoplasmic reticulum. UDP-Glucuronosyltransferase 1-10 Precursor, Microsomal (EC 2.4.1.17), encoded by UGT1A8. PMID 7945246.
- 4-androstene-3,17-dione + H+ + NADPH + O2 → H2O + NADP+ + 19-Hydroxyandrost-4-Ene-3,17-Dione in the cytosol. Hydroxylation of Androst-4-Ene-3, 17-Dione (EC 1.14.14.1), encoded by CYP2D6. PMID 21962087. Closed in the default model.
- 16alpha-hydroxyestrone + H+ + NADH → estriol + NAD+ in the endoplasmic reticulum. ESTR2r (EC 6.2.1.2), no gene assigned. Closed in the default model.